A KEGG organism pathway
Organism: Clostridioides difficile CD196 (Prokaryotes > Bacteria > Clostridia > Clostridioides)
Derived from the reference map by orthology, which does not show that the pathway is active here.

## Reactions
* L-Aspartate => 4-Phospho-L-aspartate. ATP + L-Aspartate <=> ADP + 4-Phospho-L-aspartate (R00480, EC 2.7.2.4). Catalysed by aspartate kinase: dapG (CD196_1185), lysC (CD196_1918).
* Pyruvate + L-Aspartate 4-semialdehyde => (2S,4S)-4-Hydroxy-2,3,4,5-tetrahydrodipicolinate. L-Aspartate 4-semialdehyde + Pyruvate <=> (2S,4S)-4-Hydroxy-2,3,4,5-tetrahydrodipicolinate + H2O (R10147, EC 4.3.3.7). Catalysed by 4-hydroxy-tetrahydrodipicolinate synthase: dapA1 (CD196_3037), dapA2 (CD196_3039), CD196_3442.
* (2S,4S)-4-Hydroxy-2,3,4,5-tetrahydrodipicolinate => 2,3,4,5-Tetrahydrodipicolinate. 2,3,4,5-Tetrahydrodipicolinate + NAD+ + H2O <=> (2S,4S)-4-Hydroxy-2,3,4,5-tetrahydrodipicolinate + NADH + H+ (R04198, EC 1.17.1.8). Catalysed by 4-hydroxy-tetrahydrodipicolinate reductase: dapB1 (CD196_3040), dapB2 (CD196_3043).
* (2S,4S)-4-Hydroxy-2,3,4,5-tetrahydrodipicolinate => 2,3,4,5-Tetrahydrodipicolinate. 2,3,4,5-Tetrahydrodipicolinate + NADP+ + H2O <=> (2S,4S)-4-Hydroxy-2,3,4,5-tetrahydrodipicolinate + NADPH + H+ (R04199, EC 1.17.1.8). Catalysed by 4-hydroxy-tetrahydrodipicolinate reductase: dapB1, dapB2.
* (S)-4-Hydroxymandelate => 4-Hydroxyphenylglyoxylate. (S)-4-Hydroxymandelate + Oxygen <=> 4-Hydroxyphenylglyoxylate + Hydrogen peroxide (R06633, EC 1.1.3.46). Catalysed by 4-hydroxymandelate oxidase: CD196_2228, CD196_1125.

## Other genes on the map
* asd (CD196_3038): aspartate-semialdehyde dehydrogenase [K00133; EC 1.2.1.11]

Name of this pathway: Monobactam biosynthesis - Clostridioides difficile CD196
KEGG pathway cdc00261
Class: Metabolism > Biosynthesis of other secondary metabolites
